A KEGG organism pathway
Organism: Patiriisocius sp. Uisw_017 (Prokaryotes > Bacteria > Bacteroidota > Patiriisocius)
The steps and any description are KEGG's general ones. This genome's genes are matched to them by orthology.
Only part of this genome's gene assignments is listed here.

Reactions
- Acetyl-CoA => Malonyl-CoA. ATP + Acetyl-CoA + HCO3- <=> ADP + Orthophosphate + Malonyl-CoA (R00742, EC 6.4.1.2). Catalysed by acetyl-CoA carboxylase, biotin carboxylase subunit: accC (ABXT67_05225); acetyl-CoA carboxylase carboxyl transferase subunit beta: accD (ABXT67_02170).
- (R)-Methylmalonyl-CoA <=> Succinyl-CoA (R00833, EC 5.4.99.2). Catalysed by methylmalonyl-CoA mutase: scpA (ABXT67_16275).
- Fumarate <=> (S)-Malate. (S)-Malate <=> Fumarate + H2O (R01082, EC 4.2.1.2). Catalysed by fumarate hydratase, class II: fumC (ABXT67_13025).
- Succinate <=> Succinyl-CoA. ATP + Succinate + CoA <=> ADP + Orthophosphate + Succinyl-CoA (R00405, EC 6.2.1.5). Catalysed by succinyl-CoA synthetase alpha subunit: sucD (ABXT67_13355); succinyl-CoA synthetase beta subunit: sucC (ABXT67_10810).
- D-Fructose 1,6-bisphosphate => D-Fructose 6-phosphate. D-Fructose 1,6-bisphosphate + H2O <=> D-Fructose 6-phosphate + Orthophosphate (R00762, EC 3.1.3.11). Catalysed by fructose-1,6-bisphosphatase I: fbp (ABXT67_04390).
- D-Erythrose 4-phosphate + D-Fructose 6-phosphate <=> Sedoheptulose 7-phosphate + D-Glyceraldehyde 3-phosphate. Sedoheptulose 7-phosphate + D-Glyceraldehyde 3-phosphate <=> D-Erythrose 4-phosphate + D-Fructose 6-phosphate (R08575, EC 2.2.1.2). Catalysed by transaldolase: fsa (ABXT67_16105).
- Phosphoenolpyruvate => Pyruvate. ATP + Pyruvate <=> ADP + Phosphoenolpyruvate (R00200, EC 2.7.1.40). Catalysed by pyruvate kinase: pyk (ABXT67_04905).
- Glycine => Ammonia. Glycine + Tetrahydrofolate + NAD+ <=> 5,10-Methylenetetrahydrofolate + Ammonia + CO2 + NADH + H+ (R01221, EC 1.4.1.27). Catalysed by dihydrolipoyl dehydrogenase: lpdA (ABXT67_11890), lpdA (ABXT67_15045).
- Acetate => Acetyl-CoA. ATP + Acetate + CoA <=> AMP + Diphosphate + Acetyl-CoA (R00235, EC 6.2.1.1). Catalysed by acetyl-CoA synthetase: acs (ABXT67_04455).
- Dihydrolipoylprotein => Lipoylprotein. Dihydrolipoylprotein + NAD+ <=> Lipoylprotein + NADH + H+ (R03815, EC 1.8.1.4). Catalysed by dihydrolipoyl dehydrogenase: lpdA.
- Pyruvate => Acetyl-CoA. Pyruvate + CoA + NAD+ <=> Acetyl-CoA + CO2 + NADH + H+ (R00209, EC 1.2.1.104). Catalysed by dihydrolipoyl dehydrogenase: lpdA.
- 2-Oxoglutarate => Succinyl-CoA. 2-Oxoglutarate + CoA + NAD+ <=> Succinyl-CoA + CO2 + NADH + H+ (R08549, EC 1.2.1.105). Catalysed by dihydrolipoyl dehydrogenase: lpdA.
- L-Serine => Ammonia + Pyruvate. L-Serine <=> Pyruvate + Ammonia (R00220, EC 4.3.1.19). Catalysed by threonine dehydratase: ilvA (ABXT67_08920).

This pathway is Carbon metabolism - Patiriisocius sp. Uisw_017.
KEGG pathway pati01200
Class: Pathway map
